One subsystem of Model Exported from COBRA Toolbox (emilpaulitz/PCM), a genome-scale metabolic model of Arabidopsis thaliana: 5 reactions and 36 genes.

1. NAD+ phosphohydrolase, EC 3.6.1.22, 3.6.1.9
   H2O, water + NAD+ → Adenosine 5-monophosphate + 2 H+, proton + Nicotinamide D-ribonucleotide  (chloroplast)
   Genes: NUDX19 [At5g20070]
   Note: Imported from aragem model, gpr from Uniprot

2. nicotinamide amidohydrolase, EC 3.5.1.19
   H2O, water + H+, proton + Nicotinamide → Ammonia + Nicotinate  (chloroplast)
   Genes: GRMZM2G022192_T01.CDS or GRMZM5G819320_T01.CDS or GRMZM2G022192_T03.CDS or GRMZM5G819320_T02.CDS or GRMZM2G022192_T02.CDS or GRMZM2G443495_T02.CDS or GRMZM2G053466_T07.CDS or GRMZM2G169087_T01.CDS or GRMZM2G117614_T01.CDS or GRMZM2G053466_T08.CDS or GRMZM2G117614_T04.CDS or GRMZM2G111309_T01.CDS or GRMZM2G053466_T04.CDS or GRMZM2G443495_T04.CDS or GRMZM2G443495_T05.CDS or GRMZM2G159542_T02.CDS or GRMZM2G117614_T03.CDS or GRMZM2G443495_T01.CDS or GRMZM2G053466_T03.CDS or GRMZM2G159542_T01.CDS or GRMZM2G053466_T01.CDS or GRMZM2G053466_T02.CDS or GRMZM2G103825_T01.CDS or GRMZM2G023023_T01.CDS or GRMZM2G053466_T06.CDS or GRMZM2G443495_T03.CDS or GRMZM2G117614_T02.CDS or GRMZM2G053466_T05.CDS
   Note: Evidence and GPR from Uniprot or BRENDA

3. 5-phospho-alpha-D-ribose 1-diphosphate:nicotinate ligase (ADP, diphosphate-forming), EC 6.3.4.21
   H2O, water + Adenosine 5-triphosphate + 5-Phosphoribosyl 1-pyrophosphate + Nicotinate → Adenosine 5-diphosphate + Orthophosphate + Diphosphate, Pyrophosphate + H+, proton + Nicotinic acid ribonucleotide  (chloroplast)
   Genes: Potri.007G045400 or Potri.005G139800
   Note: Evidence and GPR from Uniprot or BRENDA

4. ATP:nicotinamide-nucleotide adenylyltransferase, EC 2.7.7.1, 2.7.7.18
   Adenosine 5-triphosphate + H+, proton + Nicotinic acid ribonucleotide → Diphosphate, Pyrophosphate + Deamino-NAD+  (chloroplast)
   Genes: Potri.005G032300 or Potri.013G021900 or Potri.T047200
   Note: Evidence and GPR from Uniprot or BRENDA

5. deamido-NAD+:L-glutamine amido-ligase (AMP-forming), EC 6.3.5.1
   H2O, water + Adenosine 5-triphosphate + Glutamine + Deamino-NAD+ → NAD+ + Diphosphate, Pyrophosphate + Adenosine 5-monophosphate + Glutamate + H+, proton  (chloroplast)
   Genes: Potri.003G143700 or Potri.001G087400
   Note: Evidence and GPR from Uniprot or BRENDA

Genes: NUDX19, GRMZM2G022192_T01.CDS, GRMZM5G819320_T01.CDS, GRMZM2G022192_T03.CDS, GRMZM5G819320_T02.CDS, GRMZM2G022192_T02.CDS, GRMZM2G443495_T02.CDS, GRMZM2G053466_T07.CDS, GRMZM2G169087_T01.CDS, GRMZM2G117614_T01.CDS, GRMZM2G053466_T08.CDS, GRMZM2G117614_T04.CDS, GRMZM2G111309_T01.CDS, GRMZM2G053466_T04.CDS, GRMZM2G443495_T04.CDS, GRMZM2G443495_T05.CDS, GRMZM2G159542_T02.CDS, GRMZM2G117614_T03.CDS, GRMZM2G443495_T01.CDS, GRMZM2G053466_T03.CDS, GRMZM2G159542_T01.CDS, GRMZM2G053466_T01.CDS, GRMZM2G053466_T02.CDS, GRMZM2G103825_T01.CDS, GRMZM2G023023_T01.CDS, GRMZM2G053466_T06.CDS, GRMZM2G443495_T03.CDS, GRMZM2G117614_T02.CDS, GRMZM2G053466_T05.CDS, Potri.003G143700, Potri.001G087400, Potri.007G045400, Potri.005G139800, Potri.005G032300, Potri.013G021900, Potri.T047200

Subsystem: MetaCyc:NAD salvage (plants)